Cardiolipin Biosynthesis CL(i-13:0/a-21:0/i-20:0/a-25:0) (SMP0056491, PW057409)

Organism: Homo sapiens
Category: Disease

Summary
Cardiolipin (CL) is an important component of the inner mitochondrial membrane where it constitutes about 20% of the total lipid composition. It is essential for the optimal function of numerous enzymes that are involved in mitochondrial energy metabolism. (Wikipedia) Cardiolipin biosynthesis occurs mainly in the mitochondria, but there also exists an alternative synthesis route for CDP-diacylglycerol that takes place in the endoplasmic reticulum. This second route may supplement this pathway. All membrane-localized enzymes are coloured dark green in the image. First, dihydroxyacetone phosphate (or glycerone phosphate) from glycolysis is used by the cytosolic enzyme glycerol-3-phosphate dehydrogenase [NAD(+)] to synthesize sn-glycerol 3-phosphate. Second, the mitochondrial outer membrane enzyme glycerol-3-phosphate acyltransferase esterifies an acyl-group to the sn-1 position of sn-glycerol 3-phosphate to form 1-acyl-sn-glycerol 3-phosphate (lysophosphatidic acid or LPA). Third, the enzyme 1-acyl-sn-glycerol-3-phosphate acyltransferase converts LPA into phosphatidic acid (PA or 1,2-diacyl-sn-glycerol 3-phosphate) by esterifying an acyl-group to the sn-2 position of the glycerol backbone. PA is then transferred to the inner mitochondrial membrane to continue cardiolipin synthesis. Fourth, magnesium-dependent phosphatidate cytidylyltransferase catalyzes the conversion of PA into CDP-diacylglycerol. Fifth, CDP-diacylglycerol--glycerol-3-phosphate 3-phosphatidyltransferase synthesizes phosphatidylglycerophosphate (PGP). Sixth, phosphatidylglycerophosphatase and protein-tyrosine phosphatase dephosphorylates PGP to form phosphatidylglycerol (PG). Last, cardiolipin synthase catalyzes the synthesis of cardiolipin by transferring a phosphatidyl group from a second CDP-diacylglycerol to PG. It requires a divalent metal cation cofactor. Newly synthesized cardiolipins undergo remodeling, a process carried out by the enzyme tafazzin. A mutated tafazzin gene disrupts this post-synthetic remodeling and causes Barth syndrome (BTHS), an X-linked human disease (PMID: 16973164). BTHS patients seem to lack acyl specificity and consequently, many potential cardiolipin species can exist (PMID: 16226238).

Proteins
Phosphatidate cytidylyltransferase 2 (CDS2, O95674); Cardiolipin synthase (CRLS1, Q9UJA2); CDP-diacylglycerol--glycerol-3-phosphate 3-phosphatidyltransferase, mitochondrial (PGS1, Q32NB8); Glycerol-3-phosphate acyltransferase 1, mitochondrial (GPAM, Q9HCL2); Glycerol-3-phosphate dehydrogenase [NAD(+)], cytoplasmic (GPD1, P21695); Phosphatidylglycerophosphatase and protein-tyrosine phosphatase 1 (PTPMT1, Q8WUK0); 1-acyl-sn-glycerol-3-phosphate acyltransferase epsilon (AGPAT5, Q9NUQ2)

Metabolites
Anteisoheneicosanoyl-CoA; CDP-DG(i-13:0/a-21:0); CDP-DG(i-20:0/a-25:0); CL(i-13:0/a-21:0/i-20:0/a-25:0); Coenzyme A; Cytidine monophosphate; Cytidine triphosphate; Dihydroxyacetone phosphate; Glycerol 3-phosphate; Hydrogen Ion; Isotridecanoyl-CoA; LPA(i-13:0/0:0); NAD; NADH; PA(i-13:0/a-21:0); PG(i-13:0/a-21:0); PGP(i-13:0/a-21:0); Phosphate; Pyrophosphate; Water

Reactions
1. NADH + Dihydroxyacetone phosphate + Hydrogen Ion => NAD + Glycerol 3-phosphate; catalysed by Glycerol-3-phosphate dehydrogenase [NAD(+)], cytoplasmic (GPD1)
2. Isotridecanoyl-CoA + Glycerol 3-phosphate => Coenzyme A + LPA(i-13:0/0:0); catalysed by Glycerol-3-phosphate acyltransferase 1, mitochondrial (GPAM)
3. LPA(i-13:0/0:0) + Anteisoheneicosanoyl-CoA => Coenzyme A + PA(i-13:0/a-21:0); catalysed by 1-acyl-sn-glycerol-3-phosphate acyltransferase epsilon (AGPAT5)
4. Cytidine triphosphate + PA(i-13:0/a-21:0) => Pyrophosphate + CDP-DG(i-13:0/a-21:0); catalysed by Phosphatidate cytidylyltransferase 2 (CDS2); EC 2.7.7.41
5. CDP-DG(i-13:0/a-21:0) + Glycerol 3-phosphate => Cytidine monophosphate + PGP(i-13:0/a-21:0); catalysed by CDP-diacylglycerol--glycerol-3-phosphate 3-phosphatidyltransferase, mitochondrial (PGS1); EC 2.7.8.5
6. PGP(i-13:0/a-21:0) + Water => PG(i-13:0/a-21:0) + Phosphate; catalysed by Phosphatidylglycerophosphatase and protein-tyrosine phosphatase 1 (PTPMT1)
7. CDP-DG(i-20:0/a-25:0) + PG(i-13:0/a-21:0) => Cytidine monophosphate + CL(i-13:0/a-21:0/i-20:0/a-25:0); catalysed by Cardiolipin synthase (CRLS1)

Linked pathways
Glycolysis via Dihydroxyacetone phosphate

References
PMID 16678169, PMID 21173190, PMID 22409430, PMID 18238778, PMID 16460752, PMID 24549054, PMID 7772607, PMID 14702039, PMID 17974005